One subsystem of AGORA2 Pseudomonas putida W619, a genome-scale metabolic model of Pseudomonas putida W619, version 2.01: 18 reactions and 28 genes.
Reactions are grouped by the subsystem they have in other AGORA2 strains.

1. aldehyde dehydrogenase (aminoacetaldehyde, nad[c]), EC 1.2.1.3
   Aminoacetaldehyde + H2O + NAD+ <=> Glycine + 2 H+ + NADH  (cytoplasm)
   Genes: PPUTW619_RS02995 or PPUTW619_RS11435 or PPUTW619_RS14515 or PPUTW619_RS11590 or PPUTW619_RS22615 or PPUTW619_RS14890 or PPUTW619_RS00960 or PPUTW619_RS01735

2. Acetyl-CoA:carbon-dioxide ligase (ADP-forming), EC 6.4.1.2
   Acetyl-CoA + Carboxybiotin-carboxyl-carrier protein => Holocarboxylase (biotin covalent bound to Lys residue of apoC) + Malonyl-CoA  (cytoplasm)
   Genes: PPUTW619_RS07905 and PPUTW619_RS20560

3. acetate kinase, EC 2.7.2.1
   Acetate + ATP <=> Acetyl phosphate + ADP  (cytoplasm)

4. phosphotransacetylase, EC 2.3.1.8
   Acetyl-CoA + phosphate <=> Acetyl phosphate + CoA  (cytoplasm)
   Genes: PPUTW619_RS22310

5. 2-Oxogluterate synthase, EC 1.2.4.2, 1.8.1.4, 2.3.1.61
   CO2 + NADH + Succinyl-CoA => 2-Oxoglutarate + CoA + NAD+  (cytoplasm)
   Genes: PPUTW619_RS17735 or PPUTW619_RS17725 or PPUTW619_RS17730

6. alcohol dehydrogenase (glycerol), EC 1.1.1.1
   D-Glyceraldehyde + H+ + NADH <=> Glycerol + NAD+  (cytoplasm)
   Genes: PPUTW619_RS15510 or PPUTW619_RS03310 or PPUTW619_RS15900 or PPUTW619_RS10475

7. Lactaldehyde Dehydrogenase, EC 1.2.1.22
   H2O + (S)-lactaldehyde + NAD+ => 2 H+ + L-lactate + NADH  (cytoplasm)
   Genes: PPUTW619_RS01065 or PPUTW619_RS13630

8. L-Lactate dehydrogenase, irreversible
   2 Ferricytochrome c + L-lactate => 2 Ferrocytochrome C + 2 H+ + Pyruvate  (cytoplasm)
   Genes: PPUTW619_RS03470

9. D-Lactate Dehydrogenase, EC 1.1.1.28
   D-lactate + NAD+ <=> H+ + NADH + Pyruvate  (cytoplasm)
   Genes: PPUTW619_RS06105

10. pyruvate oxidase, EC 1.2.3.3
   H+ + O2 + phosphate + Pyruvate => Acetyl phosphate + CO2 + Hydrogen peroxide  (cytoplasm)
   Genes: PPUTW619_RS15055

11. L-Lactate dehydrogenase (ubiquinone), EC 1.1.2.3
   L-lactate + Ubiquinone-8 => Pyruvate + Ubiquinol-8  (cytoplasm)
   Genes: PPUTW619_RS03470

12. L-Lactate dehydrogenase (menaquinone), EC 1.1.2.3
   L-lactate + Menaquinone 8 => Menaquinol 8 + Pyruvate  (cytoplasm)
   Genes: PPUTW619_RS03470

13. Malic Enzyme (NADP), EC 1.1.1.40
   L-malate + NADP+ => CO2 + NADPH + Pyruvate  (cytoplasm)
   Genes: PPUTW619_RS01910 or PPUTW619_RS11645

14. phosphoenolpyruvate carboxylase, reversible, EC 4.1.1.31
   H+ + Oxaloacetate + phosphate <=> CO2 + H2O + Phosphoenolpyruvate  (cytoplasm)
   Genes: PPUTW619_RS20790

15. D-Lactate dehydrogenase irreversible, EC 1.1.2.4, 1.1.2.5
   2 Ferricytochrome c + D-lactate => 2 Ferrocytochrome C + 2 H+ + Pyruvate  (cytoplasm)
   Genes: PPUTW619_RS06105

16. Hydroxyacylglutathione Hydrolase, EC 3.1.2.6
   H2O + (R)-S-lactoylglutathionate(1-) => Reduced glutathione + H+ + D-lactate  (cytoplasm)
   Genes: PPUTW619_RS17510

17. Lactoylglutathione Lyase, EC 4.4.1.5
   Reduced glutathione + methylglyoxal => (R)-S-lactoylglutathionate(1-)  (cytoplasm)
   Genes: PPUTW619_RS10650

18. D-lactate dehydrogenase, EC 1.1.2.4
   D-lactate + Ubiquinone-8 => Pyruvate + Ubiquinol-8  (cytoplasm)
   Genes: PPUTW619_RS06105

Subsystem: Pyruvate metabolism